A KEGG organism pathway
Organism: Photorhabdus thracensis (Prokaryotes > Bacteria > Enterobacteria > Photorhabdus) (part 9 of 9)
The steps and any description are KEGG's general ones. This genome's genes are matched to them by orthology.

Further reactions:
Pyridoxal <=> Pyridoxamine. Pyridoxamine + H2O + Oxygen <=> Pyridoxal + Ammonia + Hydrogen peroxide (R01710, EC 1.4.3.5). Catalysed by pyridoxamine 5'-phosphate oxidase: VY86_18565.
Pyridoxal <=> Pyridoxine. Pyridoxine + Oxygen <=> Pyridoxal + Hydrogen peroxide (R01711, EC 1.4.3.5). Catalysed by pyridoxamine 5'-phosphate oxidase: VY86_18565.
(R)-S-Lactoylglutathione <=> (R)-Lactate. (R)-S-Lactoylglutathione + H2O <=> Glutathione + (R)-Lactate (R01736, EC 3.1.2.6). Catalysed by hydroxyacylglutathione hydrolase: VY86_02615, VY86_22195.
O-Acetyl-L-homoserine <=> L-Homoserine. Acetyl-CoA + L-Homoserine <=> CoA + O-Acetyl-L-homoserine (R01776, EC 2.3.1.31). Catalysed by homoserine O-succinyltransferase/O-acetyltransferase: VY86_05630.
O-Acetyl-L-homoserine <=> L-Homocysteine. O-Acetyl-L-homoserine + Thiosulfate + Thioredoxin + H+ <=> L-Homocysteine + Sulfite + Thioredoxin disulfide + Acetate (R02026). Catalysed by cystathionine gamma-synthase: VY86_07135; O-acetylhomoserine (thiol)-lyase: VY86_14075.
Imidazole-4-acetaldehyde <=> Imidazole-4-acetate. Imidazole-4-acetaldehyde + NAD+ + H2O <=> Imidazole-4-acetate + NADH + H+ (R04065, EC 1.2.1.3). Catalysed by aldehyde dehydrogenase (NAD+): VY86_14745.
(S)-Lactaldehyde <=> Methylglyoxal. (S)-Lactaldehyde + NAD+ <=> Methylglyoxal + NADH + H+ (R10715, EC 1.1.1.6). Catalysed by glycerol dehydrogenase: gldA.
Nicotinamide-beta-riboside <=> Nicotinamide. Nicotinamide-beta-riboside + Orthophosphate <=> Nicotinamide + alpha-D-Ribose 1-phosphate (R02294, EC 2.4.2.1). Catalysed by purine-nucleoside phosphorylase: deoD.
Nicotinamide-beta-riboside <=> Nicotinamide D-ribonucleotide. Nicotinamide D-ribonucleotide + H2O <=> Nicotinamide-beta-riboside + Orthophosphate (R02323, EC 3.1.3.5). Catalysed by 5'/3'-nucleotidase: surE; 5'-nucleotidase / UDP-sugar diphosphatase: ushA.
Nicotinamide D-ribonucleotide <=> NAD+. NAD+ + H2O <=> AMP + Nicotinamide D-ribonucleotide (R00103, EC 3.6.1.22, 3.6.1.9). Catalysed by NAD+ diphosphatase: nudC; nucleoside triphosphate diphosphatase: mazG.
Nicotinamide D-ribonucleotide <=> NAD+. ATP + Nicotinamide D-ribonucleotide <=> Diphosphate + NAD+ (R00137, EC 2.7.7.1, 2.7.7.18). Catalysed by nicotinate-nucleotide adenylyltransferase: VY86_01300; HTH-type transcriptional regulator, transcriptional repressor of NAD biosynthesis genes: VY86_05315.
Nicotinamide D-ribonucleotide <=> Nicotinate D-ribonucleotide. Nicotinamide D-ribonucleotide + H2O <=> Nicotinate D-ribonucleotide + Ammonia (R02322, EC 3.5.1.42). Catalysed by nicotinamide-nucleotide amidase: VY86_01620.
Nicotinamide-beta-riboside <=> Nicotinamide D-ribonucleotide. ATP + Nicotinamide-beta-riboside <=> ADP + Nicotinamide D-ribonucleotide (R02324, EC 2.7.1.22). Catalysed by HTH-type transcriptional regulator, transcriptional repressor of NAD biosynthesis genes: VY86_05315.
Deoxycytidine <=> Deoxyuridine. Deoxycytidine + H2O <=> Deoxyuridine + Ammonia (R02485, EC 3.5.4.5). Catalysed by cytidine deaminase: VY86_15405, VY86_21280.
Deoxyuridine <=> dUMP. ATP + Deoxyuridine <=> ADP + dUMP (R02099, EC 2.7.1.21). Catalysed by thymidine kinase: VY86_18950.
Deoxyuridine <=> dUMP. dUMP + H2O <=> Deoxyuridine + Orthophosphate (R02102, EC 3.1.3.5, 3.1.3.89). Catalysed by 5'/3'-nucleotidase: surE; 5'-deoxynucleotidase: VY86_16195; 5'-nucleotidase / UDP-sugar diphosphatase: ushA.
Deoxyuridine <=> Uracil. Deoxyuridine + Orthophosphate <=> Uracil + 2-Deoxy-D-ribose 1-phosphate (R02484, EC 2.4.2.3, 2.4.2.4, 2.4.2.1). Catalysed by uridine phosphorylase: VY86_10900; thymidine phosphorylase: VY86_05270; purine-nucleoside phosphorylase: deoD.
(R)-Lactaldehyde <=> Methylglyoxal. (R)-Lactaldehyde + NAD+ <=> Methylglyoxal + NADH + H+ (R02527, EC 1.1.1.79). Catalysed by glyoxylate/hydroxypyruvate reductase: ghrA.
(R)-S-Lactoylglutathione <=> Methylglyoxal. (R)-S-Lactoylglutathione <=> Glutathione + Methylglyoxal (R02530, EC 4.4.1.5). Catalysed by lactoylglutathione lyase: VY86_18540.
beta-D-Fructose 6-phosphate <=> alpha-D-Glucose 6-phosphate. alpha-D-Glucose 6-phosphate <=> beta-D-Fructose 6-phosphate (R02740, EC 5.3.1.9). Catalysed by glucose-6-phosphate isomerase: pgi.
2-Deoxy-D-ribose 1-phosphate <=> 2-Deoxy-D-ribose 5-phosphate (R02749, EC 5.4.2.7). Catalysed by phosphopentomutase: VY86_05275.
2-Deoxy-D-ribose 5-phosphate <=> D-Glyceraldehyde 3-phosphate. 2-Deoxy-D-ribose 5-phosphate <=> D-Glyceraldehyde 3-phosphate + Acetaldehyde (R01066, EC 4.1.2.4). Catalysed by deoxyribose-phosphate aldolase: VY86_05265.
2-Deoxy-D-ribose 5-phosphate <=> Deoxyribose. 2-Deoxy-D-ribose 5-phosphate + ADP <=> Deoxyribose + ATP (R02750, EC 2.7.1.15). Catalysed by ribokinase: VY86_08180.
3-Oxoacyl-[acyl-carrier protein] <=> (3R)-3-Hydroxyacyl-[acyl-carrier protein]. (3R)-3-Hydroxyacyl-[acyl-carrier protein] + NADP+ <=> 3-Oxoacyl-[acyl-carrier protein] + NADPH + H+ (R02767, EC 1.1.1.100). Catalysed by 3-oxoacyl-[acyl-carrier protein] reductase: VY86_06680, VY86_15365, fabG.
(3R)-3-Hydroxyacyl-[acyl-carrier protein] <=> trans-2,3-Dehydroacyl-[acyl-carrier protein]. (3R)-3-Hydroxyacyl-[acyl-carrier protein] <=> trans-2,3-Dehydroacyl-[acyl-carrier protein] + H2O (R10208, EC 4.2.1.59). Catalysed by 3-hydroxyacyl-[acyl-carrier protein] dehydratase / trans-2-decenoyl-[acyl-carrier protein] isomerase: VY86_22100; 3-hydroxyacyl-[acyl-carrier-protein] dehydratase: VY86_04375.
UDP-N-acetylmuramoyl-L-alanine <=> UDP-N-acetylmuramoyl-L-alanyl-D-glutamate. ATP + UDP-N-acetylmuramoyl-L-alanine + D-Glutamate <=> ADP + Orthophosphate + UDP-N-acetylmuramoyl-L-alanyl-D-glutamate (R02783, EC 6.3.2.9). Catalysed by UDP-N-acetylmuramoylalanine--D-glutamate ligase: murD (VY86_14920).
UDP-N-acetylmuramoyl-L-alanyl-gamma-D-glutamyl-L-lysine <=> UDPMurNAc(oyl-L-Ala-D-gamma-Glu-L-Lys-D-Ala-D-Ala). ATP + UDP-N-acetylmuramoyl-L-alanyl-gamma-D-glutamyl-L-lysine + D-Alanyl-D-alanine <=> ADP + Orthophosphate + UDPMurNAc(oyl-L-Ala-D-gamma-Glu-L-Lys-D-Ala-D-Ala) (R04573, EC 6.3.2.10). Catalysed by UDP-N-acetylmuramoyl-tripeptide--D-alanyl-D-alanine ligase: murF.
UDPMurNAc(oyl-L-Ala-D-gamma-Glu-L-Lys-D-Ala-D-Ala) <=> MurAc(oyl-L-Ala-D-gamma-Glu-L-Lys-D-Ala-D-Ala)-diphospho-undecaprenol. UDPMurNAc(oyl-L-Ala-D-gamma-Glu-L-Lys-D-Ala-D-Ala) + di-trans,poly-cis-Undecaprenyl phosphate <=> UMP + MurAc(oyl-L-Ala-D-gamma-Glu-L-Lys-D-Ala-D-Ala)-diphospho-undecaprenol (R05629, EC 2.7.8.13). Catalysed by phospho-N-acetylmuramoyl-pentapeptide-transferase: mraY.
MurAc(oyl-L-Ala-D-gamma-Glu-L-Lys-D-Ala-D-Ala)-diphospho-undecaprenol <=> Undecaprenyl-diphospho-N-acetylmuramoyl-(N-acetylglucosamine)-L-alanyl-gamma-D-glutamyl-L-lysyl-D-alanyl-D-alanine. MurAc(oyl-L-Ala-D-gamma-Glu-L-Lys-D-Ala-D-Ala)-diphospho-undecaprenol + UDP-N-acetyl-alpha-D-glucosamine <=> Undecaprenyl-diphospho-N-acetylmuramoyl-(N-acetylglucosamine)-L-alanyl-gamma-D-glutamyl-L-lysyl-D-alanyl-D-alanine + UDP (R05662, EC 2.4.1.227). Catalysed by UDP-N-acetylglucosamine--N-acetylmuramyl-(pentapeptide) pyrophosphoryl-undecaprenol N-acetylglucosamine transferase: murG.
XTP <=> Xanthosine 5'-phosphate. XTP + H2O <=> Xanthosine 5'-phosphate + Diphosphate (R02720, EC 3.6.1.66). Catalysed by XTP/dITP diphosphohydrolase: VY86_12040.
Pantetheine <=> Pantetheine 4'-phosphate. ATP + Pantetheine <=> ADP + Pantetheine 4'-phosphate (R02971, EC 2.7.1.33). Catalysed by type I pantothenate kinase: VY86_06990.
UDP-N-acetylmuramoyl-L-alanine <=> UDP-N-acetylmuramate. ATP + UDP-N-acetylmuramate + L-Alanine <=> ADP + Orthophosphate + UDP-N-acetylmuramoyl-L-alanine (R03193, EC 6.3.2.8). Catalysed by UDP-N-acetylmuramate--alanine ligase: VY86_14935.
O-Acetyl-L-homoserine <=> L-Cystathionine. O-Acetyl-L-homoserine + L-Cysteine <=> L-Cystathionine + Acetate (R03217, EC 2.5.1.48). Catalysed by cystathionine gamma-synthase: VY86_07135.
4-Trimethylammoniobutanal <=> 4-Trimethylammoniobutanoate. 4-Trimethylammoniobutanal + NAD+ + H2O <=> 4-Trimethylammoniobutanoate + NADH + H+ (R03283, EC 1.2.1.3). Catalysed by aldehyde dehydrogenase (NAD+): VY86_14745.
3-Hydroxyphenylacetate <=> 3,4-Dihydroxyphenylacetate. 3-Hydroxyphenylacetate + Oxygen + NADH + H+ <=> 3,4-Dihydroxyphenylacetate + NAD+ + H2O (R03299, EC 1.14.14.9). Catalysed by 4-hydroxyphenylacetate 3-monooxygenase: VY86_09160, VY86_13810; flavin reductase (NADH): hpaC.
Pseudouridine <=> Pseudouridine 5'-phosphate. ATP + Pseudouridine <=> ADP + Pseudouridine 5'-phosphate (R03315, EC 2.7.1.83). Catalysed by pseudouridine kinase: VY86_05500.
3-(2,3-Dihydroxyphenyl)propanoate <=> 2-Hydroxy-6-oxonona-2,4-diene-1,9-dioate. 3-(2,3-Dihydroxyphenyl)propanoate + Oxygen <=> 2-Hydroxy-6-oxonona-2,4-diene-1,9-dioate (R04376, EC 1.13.11.16). Catalysed by 2,3-dihydroxyphenylpropionate 1,2-dioxygenase: VY86_20020.
2-Carboxy-2,5-dihydro-5-oxofuran-2-acetate <=> 2-Oxo-2,3-dihydrofuran-5-acetate. 2-Carboxy-2,5-dihydro-5-oxofuran-2-acetate <=> 2-Oxo-2,3-dihydrofuran-5-acetate + CO2 (R03470, EC 4.1.1.44). Catalysed by 4-carboxymuconolactone decarboxylase: VY86_02970.
2',3'-Cyclic AMP <=> 3'-AMP. 2',3'-Cyclic AMP + H2O <=> 3'-AMP (R03537, EC 3.1.4.16). Catalysed by 2',3'-cyclic-nucleotide 2'-phosphodiesterase / 3'-nucleotidase: cpdB (VY86_12620).
3'-AMP <=> Adenosine. 3'-AMP + H2O <=> Adenosine + Orthophosphate (R01562, EC 3.1.3.6). Catalysed by 2',3'-cyclic-nucleotide 2'-phosphodiesterase / 3'-nucleotidase: cpdB; 5'/3'-nucleotidase: surE.
2',3'-Cyclic UMP <=> 3'-UMP. 2',3'-Cyclic UMP + H2O <=> 3'-UMP (R03538, EC 3.1.4.16). Catalysed by 2',3'-cyclic-nucleotide 2'-phosphodiesterase / 3'-nucleotidase: cpdB.
3'-UMP <=> Uridine. 3'-UMP + H2O <=> Uridine + Orthophosphate (R01877, EC 3.1.3.6). Catalysed by 2',3'-cyclic-nucleotide 2'-phosphodiesterase / 3'-nucleotidase: cpdB; 5'/3'-nucleotidase: surE.
Cyanate <=> Carbamate. Cyanate + H+ + HCO3- <=> CO2 + Carbamate (R03546, EC 4.2.1.104). Catalysed by cyanate lyase: VY86_08485.
Carbamate <=> Carbamoyl phosphate. ATP + Carbamate <=> ADP + Carbamoyl phosphate (R01395, EC 6.3.5.5). Catalysed by carbamoyl-phosphate synthase large subunit: carB; carbamoyl-phosphate synthase small subunit: VY86_04900.
L-Selenocysteine <=> L-Alanine + Hydrogen selenide. L-Selenocysteine + Reduced acceptor <=> Hydrogen selenide + L-Alanine + Acceptor (R03599, EC 4.4.1.16). Catalysed by cysteine desulfurase / selenocysteine lyase: VY86_18445.
Hydrogen selenide <=> Selenophosphoric acid. ATP + Hydrogen selenide + H2O <=> AMP + Selenophosphoric acid + Orthophosphate (R03595, EC 2.7.9.3). Catalysed by selenide, water dikinase: VY86_18780.
Selenophosphoric acid <=> L-Selenocysteinyl-tRNA(Sec). L-Seryl-tRNA(Sec) + Selenophosphoric acid <=> L-Selenocysteinyl-tRNA(Sec) + Orthophosphate (R08219, EC 2.9.1.1). Catalysed by L-seryl-tRNA(Ser) seleniumtransferase: VY86_07915.
Glutaminyl-tRNA <=> L-Glutamine. ATP + L-Glutamine + tRNA(Gln) <=> AMP + Diphosphate + Glutaminyl-tRNA (R03652, EC 6.1.1.18). Catalysed by glutaminyl-tRNA synthetase: VY86_01175.
Glutaminyl-tRNA <=> L-Glutamyl-tRNA(Gln). Glutaminyl-tRNA + L-Glutamate + Orthophosphate + ADP <=> L-Glutamyl-tRNA(Gln) + L-Glutamine + ATP + H2O (R03905, EC 6.3.5.7). Catalysed by aspartyl-tRNA(Asn)/glutamyl-tRNA(Gln) amidotransferase subunit A: VY86_04685.
2',3'-Cyclic CMP <=> 3'-CMP. 2',3'-Cyclic CMP + H2O <=> 3'-CMP (R03929, EC 3.1.4.16). Catalysed by 2',3'-cyclic-nucleotide 2'-phosphodiesterase / 3'-nucleotidase: cpdB.
3'-CMP <=> Cytidine. 3'-CMP + H2O <=> Cytidine + Orthophosphate (R02370, EC 3.1.3.6). Catalysed by 2',3'-cyclic-nucleotide 2'-phosphodiesterase / 3'-nucleotidase: cpdB; 5'/3'-nucleotidase: surE.
3-Hydroxyisovaleryl-CoA <=> 3-Methylcrotonyl-CoA. 3-Hydroxyisovaleryl-CoA <=> 3-Methylcrotonyl-CoA + H2O (R04137, EC 4.2.1.17). Catalysed by 3-hydroxyacyl-CoA dehydrogenase / enoyl-CoA hydratase / 3-hydroxybutyryl-CoA epimerase: fadJ; 3-hydroxyacyl-CoA dehydrogenase / enoyl-CoA hydratase / 3-hydroxybutyryl-CoA epimerase / enoyl-CoA isomerase: fadB.
Globoside <=> alpha-D-Galactosyl-(1->4)-beta-D-galactosyl-(1->4)-beta-D-glucosyl-(1<->1)-ceramide. alpha-D-Galactosyl-(1->4)-beta-D-galactosyl-(1->4)-beta-D-glucosyl-(1<->1)-ceramide + N-Acetyl-D-galactosamine <=> Globoside + H2O (R04184, EC 3.2.1.52). Catalysed by hexosaminidase: VY86_01140.
(2S,3S)-3-Hydroxy-2-methylbutanoyl-CoA <=> 2-Methylacetoacetyl-CoA. (2S,3S)-3-Hydroxy-2-methylbutanoyl-CoA + NAD+ <=> 2-Methylacetoacetyl-CoA + NADH + H+ (R04203, EC 1.1.1.35). Catalysed by 3-hydroxyacyl-CoA dehydrogenase / enoyl-CoA hydratase / 3-hydroxybutyryl-CoA epimerase: fadJ; 3-hydroxyacyl-CoA dehydrogenase / enoyl-CoA hydratase / 3-hydroxybutyryl-CoA epimerase / enoyl-CoA isomerase: fadB.
(2S,3S)-3-Hydroxy-2-methylbutanoyl-CoA <=> 2-Methylbut-2-enoyl-CoA. (2S,3S)-3-Hydroxy-2-methylbutanoyl-CoA <=> 2-Methylbut-2-enoyl-CoA + H2O (R04204, EC 4.2.1.17). Catalysed by 3-hydroxyacyl-CoA dehydrogenase / enoyl-CoA hydratase / 3-hydroxybutyryl-CoA epimerase: fadJ; 3-hydroxyacyl-CoA dehydrogenase / enoyl-CoA hydratase / 3-hydroxybutyryl-CoA epimerase / enoyl-CoA isomerase: fadB.
N-Acetyl-D-galactosaminyl-(N-acetylneuraminyl)-D-galactosyl-D-glucosylceramide <=> GM3. N-Acetyl-D-galactosaminyl-(N-acetylneuraminyl)-D-galactosyl-D-glucosylceramide + H2O <=> GM3 + N-Acetyl-D-galactosamine (R04586, EC 3.2.1.52). Catalysed by hexosaminidase: VY86_01140.
Phenylpropanoate <=> cis-3-(Carboxy-ethyl)-3,5-cyclo-hexadiene-1,2-diol. Phenylpropanoate + Oxygen + NADH + H+ <=> cis-3-(Carboxy-ethyl)-3,5-cyclo-hexadiene-1,2-diol + NAD+ (R06782, EC 1.14.12.19). Catalysed by 3-phenylpropionate/trans-cinnamate dioxygenase ferredoxin reductase component: VY86_20015; 3-phenylpropionate/trans-cinnamate dioxygenase subunit alpha: VY86_20040; 3-phenylpropionate/trans-cinnamate dioxygenase subunit beta: VY86_20035; 3-phenylpropionate/trans-cinnamate dioxygenase ferredoxin component: VY86_20030.
cis-3-(Carboxy-ethyl)-3,5-cyclo-hexadiene-1,2-diol <=> 3-(2,3-Dihydroxyphenyl)propanoate. cis-3-(Carboxy-ethyl)-3,5-cyclo-hexadiene-1,2-diol + NAD+ <=> 3-(2,3-Dihydroxyphenyl)propanoate + NADH + H+ (R06784, EC 1.3.1.87). Catalysed by 2,3-dihydroxy-2,3-dihydrophenylpropionate dehydrogenase: VY86_20025.
5-Hydroxyindoleacetaldehyde <=> 5-Hydroxyindoleacetate. 5-Hydroxyindoleacetaldehyde + NAD+ + H2O <=> 5-Hydroxyindoleacetate + H+ + NADH (R04903, EC 1.2.1.3). Catalysed by aldehyde dehydrogenase (NAD+): VY86_14745.
Se-Methyl-L-selenocysteine <=> Methaneselenol. Se-Methyl-L-selenocysteine + H2O <=> Pyruvate + Ammonia + Methaneselenol (R09366, EC 4.4.1.1). Catalysed by cystathionine gamma-lyase: VY86_05285.
L-Selenocysteine <=> L-Selenocystathionine. O-Phosphorylhomoserine + L-Selenocysteine <=> L-Selenocystathionine + Orthophosphate (R04944, EC 2.5.1.48). Catalysed by cystathionine gamma-synthase: VY86_07135.
L-Selenocystathionine <=> Selenohomocysteine. L-Selenocystathionine + H2O <=> Selenohomocysteine + Ammonia + Pyruvate (R04941, EC 4.4.1.13). Catalysed by cysteine-S-conjugate beta-lyase: VY86_13745; cysteine-S-conjugate beta-lyase: VY86_00175, VY86_00915, VY86_09645.
Selenohomocysteine <=> L-Selenomethionine. Selenohomocysteine + 5-Methyltetrahydropteroyltri-L-glutamate <=> L-Selenomethionine + Tetrahydropteroyltri-L-glutamate (R09365, EC 2.1.1.14). Catalysed by 5-methyltetrahydropteroyltriglutamate--homocysteine methyltransferase: VY86_10885.
L-Selenomethionine <=> Methaneselenol. L-Selenomethionine + H2O <=> Methaneselenol + Ammonia + 2-Oxobutanoate (R04770, EC 4.4.1.1, 4.4.1.11). Catalysed by cystathionine gamma-lyase: VY86_05285; methionine-gamma-lyase: VY86_14700.
L-Selenomethionine <=> Selenomethionyl-tRNA(Met). ATP + L-Selenomethionine + tRNA(Met) <=> AMP + Diphosphate + Selenomethionyl-tRNA(Met) (R04773, EC 6.1.1.10). Catalysed by methionyl-tRNA synthetase: metG (VY86_15420).
L-Selenocysteine <=> L-Selenocystathionine. O-Succinyl-L-homoserine + L-Selenocysteine <=> L-Selenocystathionine + Succinate (R04946, EC 2.5.1.48). Catalysed by cystathionine gamma-synthase: VY86_07135.
GA2 <=> Lactosylceramide. GA2 + H2O <=> Lactosylceramide + N-Acetyl-D-galactosamine (R03492, EC 3.2.1.52). Catalysed by hexosaminidase: VY86_01140.
2',3'-Cyclic GMP <=> Guanosine 3'-phosphate. 2',3'-Cyclic GMP + H2O <=> Guanosine 3'-phosphate (R05135, EC 3.1.4.16). Catalysed by 2',3'-cyclic-nucleotide 2'-phosphodiesterase / 3'-nucleotidase: cpdB.
Guanosine 3'-phosphate <=> Guanosine. Guanosine 3'-phosphate + H2O <=> Guanosine + Orthophosphate (R02148, EC 3.1.3.6). Catalysed by 2',3'-cyclic-nucleotide 2'-phosphodiesterase / 3'-nucleotidase: cpdB; 5'/3'-nucleotidase: surE.
trans-3-Chloroacrylic acid <=> trans-3-Chloroallyl aldehyde. trans-3-Chloroallyl aldehyde + H2O <=> trans-3-Chloroacrylic acid + 2 H+ (R05237, EC 1.2.1.3). Catalysed by aldehyde dehydrogenase (NAD+): VY86_14745.
trans-3-Chloroallyl aldehyde <=> trans-3-Chloro-2-propene-1-ol. trans-3-Chloro-2-propene-1-ol + NAD+ <=> trans-3-Chloroallyl aldehyde + NADH + H+ (R05233, EC 1.1.1.1). Catalysed by S-(hydroxymethyl)glutathione dehydrogenase / alcohol dehydrogenase: VY86_10820; acetaldehyde dehydrogenase / alcohol dehydrogenase: VY86_18955; alcohol dehydrogenase: VY86_15475.
cis-3-Chloroacrylic acid <=> cis-3-Chloroallyl aldehyde. cis-3-Chloroallyl aldehyde + H2O <=> cis-3-Chloroacrylic acid + 2 H+ (R05238, EC 1.2.1.3). Catalysed by aldehyde dehydrogenase (NAD+): VY86_14745.
cis-3-Chloroallyl aldehyde <=> cis-3-Chloro-2-propene-1-ol. cis-3-Chloro-2-propene-1-ol + NAD+ <=> cis-3-Chloroallyl aldehyde + NADH + H+ (R05234, EC 1.1.1.1). Catalysed by S-(hydroxymethyl)glutathione dehydrogenase / alcohol dehydrogenase: VY86_10820; acetaldehyde dehydrogenase / alcohol dehydrogenase: VY86_18955; alcohol dehydrogenase: VY86_15475.
Chloroacetic acid <=> Chloroacetaldehyde. Chloroacetaldehyde + NAD+ + H2O <=> Chloroacetic acid + NADH + H+ (R05286, EC 1.2.1.3). Catalysed by aldehyde dehydrogenase (NAD+): VY86_14745.
Reduced riboflavin <=> Riboflavin. Reduced riboflavin + NADP+ <=> Riboflavin + NADPH + H+ (R05707, EC 1.5.1.41). Catalysed by NAD(P)H-flavin reductase: fre.
Cobalt-precorrin 3 <=> Cobalt-precorrin 4. Cobalt-precorrin 3 + S-Adenosyl-L-methionine <=> Cobalt-precorrin 4 + S-Adenosyl-L-homocysteine (R05809, EC 2.1.1.131). Catalysed by precorrin-3B C17-methyltransferase / cobalt-factor III methyltransferase: cbiH.
L-Allothreonine <=> Glycine. L-Allothreonine <=> Glycine + Acetaldehyde (R06171, EC 4.1.2.48). Catalysed by threonine aldolase: VY86_09070.
N-Acetyl-D-galactosamine <=> N-Acetyl-D-galactosamine 6-phosphate. N-Acetyl-D-galactosamine + Protein N(pi)-phospho-L-histidine <=> N-Acetyl-D-galactosamine 6-phosphate + Protein histidine (R08366, EC 2.7.1.-). Catalysed by N-acetylgalactosamine PTS system EIIA component: VY86_03630; N-acetylgalactosamine PTS system EIIB component: VY86_03615; N-acetylgalactosamine PTS system EIIC component: VY86_03620; N-acetylgalactosamine PTS system EIID component: VY86_03625.
D-Galactosamine <=> D-Galactosamine 6-phosphate. D-Galactosamine + Protein N(pi)-phospho-L-histidine <=> D-Galactosamine 6-phosphate + Protein histidine (R08367, EC 2.7.1.-). Catalysed by N-acetylgalactosamine PTS system EIIA component: VY86_03630.
7,9,12-Decaketide intermediate 4 <=> 7,9,12-Decaketide intermediate 5. 7,9,12-Decaketide intermediate 4 + NADPH + H+ <=> 7,9,12-Decaketide intermediate 5 + NADP+ (R09264, EC 1.1.1.-). Catalysed by ketoreductase: VY86_11235.
FADH2 <=> FAD. FADH2 + NAD+ <=> FAD + NADH + H+ (R09748, EC 1.5.1.36). Catalysed by flavin reductase (NADH): hpaC.
Reduced riboflavin <=> Riboflavin. Reduced riboflavin + NAD+ <=> Riboflavin + NADH + H+ (R09750, EC 1.5.1.36, 1.5.1.41). Catalysed by flavin reductase (NADH): hpaC; NAD(P)H-flavin reductase: fre.
1D-chiro-Inositol <=> 1-Keto-D-chiro-inositol. 1D-chiro-Inositol + NAD+ <=> 1-Keto-D-chiro-inositol + NADH + H+ (R09951, EC 1.1.1.369). Catalysed by myo-inositol 2-dehydrogenase / D-chiro-inositol 1-dehydrogenase: VY86_21950.
Propane-1,2-diol <=> Hydroxyacetone. Propane-1,2-diol + NAD+ <=> Hydroxyacetone + NADH + H+ (R10717, EC 1.1.1.6). Catalysed by glycerol dehydrogenase: gldA.
L-Allothreonine <=> L-2-Amino-3-oxobutanoic acid. L-Allothreonine + NADP+ <=> L-2-Amino-3-oxobutanoic acid + NADPH + H+ (R10851, EC 1.1.1.381). Catalysed by 3-hydroxy acid dehydrogenase / malonic semialdehyde reductase: VY86_19925.
(S)-2-Aminobutanoate <=> 2-Oxobutanoate. (S)-2-Aminobutanoate + 2-Oxoglutarate <=> 2-Oxobutanoate + L-Glutamate (R10991, EC 2.6.1.42). Catalysed by branched-chain amino acid aminotransferase: VY86_06705, VY86_16475.
(S)-2-Aminobutanoate <=> gamma-L-Glutamyl-L-2-aminobutyrate. ATP + L-Glutamate + (S)-2-Aminobutanoate <=> ADP + Orthophosphate + gamma-L-Glutamyl-L-2-aminobutyrate (R10993, EC 6.3.2.2). Catalysed by glutamate---cysteine ligase: VY86_01580.
gamma-L-Glutamyl-L-2-aminobutyrate <=> Ophthalmate. ATP + gamma-L-Glutamyl-L-2-aminobutyrate + Glycine <=> ADP + Orthophosphate + Ophthalmate (R10994, EC 6.3.2.3). Catalysed by glutathione synthase: VY86_12005.
H. pylori KDO2-lipid IVA <=> Stearoyl-KDO2-lipid IVA. Octadecanoyl-[acyl-carrier protein] + H. pylori KDO2-lipid IVA <=> Stearoyl-KDO2-lipid IVA + Acyl-carrier protein (R12193, EC 2.3.1.-). Catalysed by Kdo2-lipid IVA lauroyltransferase/acyltransferase: VY86_21910.
Acyl-[acyl-carrier protein] <=> Acyl phosphate. Acyl-[acyl-carrier protein] + Orthophosphate <=> Acyl phosphate + Acyl-carrier protein (R12240, EC 2.3.1.274). Catalysed by phosphate acyltransferase: VY86_17130.
Acyl-[acyl-carrier protein] + Malonyl-[acyl-carrier protein] <=> 3-Oxoacyl-[acyl-carrier protein] + CO2 + Acyl-carrier protein (R02768, EC 2.3.1.179, 2.3.1.41). Catalysed by 3-oxoacyl-[acyl-carrier-protein] synthase I: VY86_00460; 3-oxoacyl-[acyl-carrier-protein] synthase II: VY86_06670, VY86_11255, VY86_17155, VY86_21725.

Other genes on the map:
VY86_08115: ATP synthase F0F1 subunit A [K02108]
VY86_08105: ATP F0F1 synthase subunit B [K02109]
VY86_08110: ATP F0F1 synthase subunit C [K02110]
VY86_08095: ATP F0F1 synthase subunit alpha [K02111; EC 7.1.2.2, 7.2.2.1]
VY86_08085: ATP synthase F0F1 subunit beta [K02112; EC 7.1.2.2, 7.2.2.1]
VY86_08100: ATP F0F1 synthase subunit delta [K02113]
atpC (VY86_08080): ATP synthase F0F1 subunit epsilon [K02114]
VY86_08090: ATP F0F1 synthase subunit gamma [K02115]
VY86_02725: cytochrome o ubiquinol oxidase subunit III [K02299]
VY86_02720: cytochrome C oxidase [K02300]
nagB (VY86_01185): glucosamine-6-phosphate deaminase [K02564; EC 3.5.99.6]
VY86_05845: UDP-D-galactose:(glucosyl)lipopolysaccharide-1,6-D-galactosyltransferase [K02840; EC 2.4.1.-]
VY86_07760: ADP-heptose--LPS heptosyltransferase [K02841; EC 2.4.99.23]
VY86_07755: ADP-heptose--LPS heptosyltransferase [K02843; EC 2.4.99.24]
VY86_07785: glycosyl transferase family 1 [K02844; EC 2.4.1.-]
VY86_07815: ligase [K02847; EC 2.4.99.26]
VY86_07790: glycosyl transferase family 9 [K02849; EC 2.4.99.25]
VY86_14900: cell division protein FtsI [K03587; EC 3.4.16.4]
mtgA (VY86_13380): peptidoglycan transglycosylase [K03814; EC 2.4.99.28]
VY86_17205: NADH dehydrogenase [K03885; EC 1.6.5.9]
mrcB (VY86_03765): bifunctional glycosyl transferase/transpeptidase [K05365; EC 2.4.99.28, 3.4.16.4]
mrcA (VY86_08375): penicillin-binding protein 1A [K05366; EC 2.4.99.28, 3.4.16.4]
VY86_00765: penicillin-binding protein 1C [K05367; EC 2.4.99.28]
VY86_01315: penicillin-binding protein 2 [K05515; EC 3.4.16.4]
VY86_01330: D-alanyl-D-alanine carboxypeptidase [K07258; EC 3.4.16.4]
VY86_15535: D-alanyl-D-alanine carboxypeptidase [K07258; EC 3.4.16.4]
VY86_10295: D-alanyl-D-alanine carboxypeptidase [K07259; EC 3.4.16.4, 3.4.21.-]
VY86_20255: hypothetical protein [K29029; EC 5.3.2.2]

Name of this pathway: Metabolic pathways - Photorhabdus thracensis
KEGG pathway ptt01100

Modules complete in this genome:
Valine/isoleucine biosynthesis, pyruvate => valine / 2-oxobutanoate => isoleucine (M00019)
Serine biosynthesis, glycerate-3P => serine (M00020)
Cysteine biosynthesis, serine => cysteine (M00021)
Shikimate pathway, phosphoenolpyruvate + erythrose-4P => chorismate (M00022)
Tryptophan biosynthesis, chorismate => tryptophan (M00023)
Phenylalanine biosynthesis, chorismate => phenylpyruvate => phenylalanine (M00024)
Tyrosine biosynthesis, chorismate => HPP => tyrosine (M00025)
Riboflavin biosynthesis, plants and bacteria, GTP => riboflavin/FMN/FAD (M00125)
Tetrahydrofolate biosynthesis, GTP => THF (M00126)
Fumarate reductase, prokaryotes (M00150)
C10-C20 isoprenoid biosynthesis, bacteria (M00364)
Histidine biosynthesis, PRPP => histidine (M00026)
Ornithine biosynthesis, glutamate => ornithine (M00028)
Thiamine biosynthesis, prokaryotes, AIR (+ DXP/tyrosine) => TMP/TPP (M00127)
De novo purine biosynthesis, PRPP + glutamine => IMP (M00048)
Adenine ribonucleotide biosynthesis, IMP => ADP,ATP (M00049)
Guanine ribonucleotide biosynthesis, IMP => GDP,GTP (M00050)
De novo pyrimidine biosynthesis, glutamine (+ PRPP) => UMP (M00051)
Pyrimidine ribonucleotide biosynthesis, UMP => UDP/UTP,CDP/CTP (M00052)
Deoxyribonucleotide biosynthesis, ADP/GDP/CDP/UDP => dATP/dGTP/dCTP/dUTP (M00053)
beta-Oxidation, acyl-CoA synthesis (M00086)
Polyamine biosynthesis, arginine => agmatine => putrescine => spermidine (M00133)
KDO2-lipid A biosynthesis, Raetz pathway, LpxL-LpxM type (M00060)
Glucuronate degradation, glucuronate => pyruvate + glyceraldehyde-3P (M00061)
CMP-KDO biosynthesis, ribulose-5P => CMP-KDO (M00063)
ADP-LDmanHep biosynthesis, sedoheptulose-7P => ADP-LDmanHep (M00064)
Cysteine biosynthesis, homocysteine + serine => cysteine (M00338)
Histidine degradation, histidine => N-formiminoglutamate => glutamate (M00045)
NADH:quinone oxidoreductase, prokaryotes (M00144)
Succinate dehydrogenase, prokaryotes (M00149)
Citrate cycle, first carbon oxidation, oxaloacetate => 2-oxoglutarate (M00010)
Citrate cycle, second carbon oxidation, 2-oxoglutarate => oxaloacetate (M00011)
Glyoxylate cycle (M00012)
Glycolysis, core module involving three-carbon compounds (M00002)
Gluconeogenesis, oxaloacetate => fructose-6P (M00003)
Pentose phosphate pathway (Pentose phosphate cycle) (M00004)
PRPP biosynthesis, ribose-5P => PRPP (M00005)
Pentose phosphate pathway, oxidative phase, glucose-6P => ribulose-5P (M00006)
Glycolysis (Embden-Meyerhof pathway), glucose => pyruvate (M00001)
NAD biosynthesis, aspartate => quinolinate => NAD (M00115)
Ubiquinone biosynthesis, prokaryotes, chorismate (+ polyprenyl-PP) => ubiquinol (M00117)
Glutathione biosynthesis, glutamate => glutathione (M00118)
Pantothenate biosynthesis, valine/L-aspartate => pantothenate (M00119)
Pentose phosphate pathway, non-oxidative phase, fructose-6P => ribose-5P (M00007)
Citrate cycle (TCA cycle, Krebs cycle) (M00009)
Proline biosynthesis, glutamate => proline (M00015)
Lysine biosynthesis, succinyl-DAP pathway, aspartate => lysine (M00016)
Methionine biosynthesis, aspartate => homoserine => methionine (M00017)
Threonine biosynthesis, aspartate => homoserine => threonine (M00018)
Coenzyme A biosynthesis, pantothenate => CoA (M00120)
Heme biosynthesis, plants and bacteria, glutamate => heme (M00121)
Cobalamin biosynthesis, cobyrinate a,c-diamide => cobalamin (M00122)
Biotin biosynthesis, pimeloyl-ACP/CoA => biotin (M00123)
Pyridoxal phosphate biosynthesis, erythrose-4P => pyridoxal-P (M00124)
C5 isoprenoid biosynthesis, non-mevalonate pathway (M00096)
Assimilatory sulfate reduction, sulfate => H2S (M00176)
Homoprotocatechuate degradation, homoprotocatechuate => 2-oxohept-3-enedioate (M00533)
UDP-Glc biosynthesis, Glc => UDP-Glc (M00549)
Glycine cleavage system (M00621)
Und-P-alpha-L-Ara4N biosynthesis, UDP-Glc => UDP-L-Ara4FN => Und-P-alpha-L-Ara4N (M00761)
Cytochrome o ubiquinol oxidase (M00417)
UDP-Gal biosynthesis, Gal => UDP-Gal (M00554)
Isoleucine biosynthesis, threonine => 2-oxobutanoate => isoleucine (M00570)
Pimeloyl-ACP biosynthesis, BioC-BioH pathway, malonyl-ACP => pimeloyl-ACP (M00572)
F-type ATPase, prokaryotes and chloroplasts (M00157)
Phosphate acetyltransferase-acetate kinase pathway, acetyl-CoA => acetate (M00579)
Carbapenem-3-carboxylate biosynthesis, pyrroline-5-carboxylate + malonyl-CoA => carbapenem-3-carboxylate (M00675)
Leucine biosynthesis, 2-oxoisovalerate => 2-oxoisocaproate (M00432)
Fatty acid biosynthesis, initiation (M00082)
Fatty acid biosynthesis, elongation (M00083)
CAM (Crassulacean acid metabolism), dark (M00168)
Pyruvate oxidation, pyruvate => acetyl-CoA (M00307)
beta-Oxidation (M00087)
Phosphatidylethanolamine (PE) biosynthesis, PA => PS => PE (M00093)
Arginine biosynthesis, ornithine => arginine (M00844)
Siroheme biosynthesis, glutamyl-tRNA => siroheme (M00846)
Glycogen degradation, glycogen => glucose-6P (M00855)
Arginine succinyltransferase pathway, arginine => glutamate (M00879)
Lipoic acid biosynthesis, plants and bacteria, octanoyl-ACP => dihydrolipoyl-E2/H (M00881)
Molybdenum cofactor biosynthesis, GTP => molybdenum cofactor (M00880)
Pyrimidine deoxyribonucleotide biosynthesis, UDP => dTTP (M00938)
CMP-Neu5Ac biosynthesis, bacteria, UDP-GlcNAc => CMP-Neu5Ac (M00922)
UDP-L-FucNAc biosynthesis, UDP-GlcNAc => UDP-L-FucNAc (M00923)
Hydroxyproline degradation, trans-4-hydroxy-L-proline => 2-oxoglutarate (M00948)
Proline degradation, proline => glutamate (M00970)
UDP-GlcNAc biosynthesis, prokaryotes, Fru-6P => UDP-GlcNAc (M00909)
UDP-MurNAc biosynthesis, Fru-6P => UDP-MurNAc (M00995)
PreQ1 biosynthesis, GTP => 7-Aminomethyl-7-deazaguanine (M00988)
UDP-GlcA/GalA biosynthesis, UDP-Glc => UDP-GlcA => UDP-GalA (M00999)
UDP-ManNAc3NAcA biosynthesis, UDP-GlcNAc => UDP-ManNAc3NAcA (M01035)
Ornithine-ammonia cycle (M00978)
UDP-ManNAcA biosynthesis, UDP-GlcNAc => UDP-ManNAcA (M01014)
dTDP-D-Fuc4NAc biosynthesis, Glc-1P => dTDP-D-Fuc4NAc (M01025)
Methylcitrate cycle (M00982)

Related pathways:
Glycolysis / Gluconeogenesis; Citrate cycle (TCA cycle); Pentose phosphate pathway; Pentose and glucuronate interconversions; Fructose and mannose metabolism; Galactose metabolism; Ascorbate and aldarate metabolism; Fatty acid biosynthesis; Fatty acid degradation; Ubiquinone and other terpenoid-quinone biosynthesis; Oxidative phosphorylation; Arginine biosynthesis; Purine metabolism; Pyrimidine metabolism; Alanine, aspartate and glutamate metabolism; Glycine, serine and threonine metabolism; Monobactam biosynthesis; Cysteine and methionine metabolism; Valine, leucine and isoleucine degradation; Valine, leucine and isoleucine biosynthesis; Lysine biosynthesis; Lysine degradation; Arginine and proline metabolism; Carbapenem biosynthesis; Histidine metabolism; Tyrosine metabolism; Phenylalanine metabolism; Benzoate degradation; Tryptophan metabolism; Phenylalanine, tyrosine and tryptophan biosynthesis; Novobiocin biosynthesis; beta-Alanine metabolism; Taurine and hypotaurine metabolism; Selenocompound metabolism; Cyanoamino acid metabolism; D-Amino acid metabolism; Glutathione metabolism; Starch and sucrose metabolism; Other glycan degradation; Amino sugar and nucleotide sugar metabolism; Streptomycin biosynthesis; Polyketide sugar unit biosynthesis; Acarbose and validamycin biosynthesis; Lipopolysaccharide biosynthesis; O-Antigen nucleotide sugar biosynthesis; O-Antigen repeat unit biosynthesis; Exopolysaccharide biosynthesis; Peptidoglycan biosynthesis; Teichoic acid biosynthesis; Glycerolipid metabolism; Inositol phosphate metabolism; Glycerophospholipid metabolism; alpha-Linolenic acid metabolism; Sphingolipid metabolism; Pyruvate metabolism; Chloroalkane and chloroalkene degradation; Naphthalene degradation; Aminobenzoate degradation; Glyoxylate and dicarboxylate metabolism; Nitrotoluene degradation; Propanoate metabolism; Styrene degradation; Butanoate metabolism; C5-Branched dibasic acid metabolism; One carbon pool by folate; Methane metabolism; Carbon fixation by Calvin cycle; Other carbon fixation pathways; Thiamine metabolism; Riboflavin metabolism; Vitamin B6 metabolism; Nicotinate and nicotinamide metabolism; Pantothenate and CoA biosynthesis; Biotin metabolism; Lipoic acid metabolism; Folate biosynthesis; Porphyrin metabolism; Terpenoid backbone biosynthesis; Pinene, camphor and geraniol degradation; Nitrogen metabolism; Sulfur metabolism; Caprolactam degradation; Biosynthesis of various other secondary metabolites; Biosynthesis of various plant secondary metabolites; Biosynthesis of unsaturated fatty acids; Biosynthesis of siderophore group nonribosomal peptides; Biosynthesis of type II polyketide backbone
